203.100 (emmamglass/PATHGENN): Lipopolysaccharide biosynthesis
Organism: Campylobacter rectus
19 reactions and 21 genes.
The model file names no subsystems; reactions are grouped by the subsystem or pathway that their identifiers have in BiGG, VMH, KEGG or MetaCyc, so a group may be only a fragment of its pathway.
The model names genes by KEGG entries, such as crx:CRECT_1713. These are probably homologs, not this organism's own genes.

- (5R)-5-[(1R)-1-hydroxy-2-(phosphonatooxy)ethyl]-1-O-phosphonato-alpha-D-lyxopyranose + H2O <=> 1-O-phosphonato-D-glycero-alpha-D-manno-heptopyranose + Phosphate in the cytosol. D-Glycero-Alpha-D-Manno-Heptose 1,7-Bisphosphate 7-Phosphohydrolase (EC 3.1.3.83), encoded by crx:CRECT_1713.
- H2O + UDP-2,3-bis(3-hydroxytetradecanoyl)glucosamine => 2 H+ + UMP + Lipid X in the cytosol. Udp-2,3-Diacylglucosamine Pyrophosphatase (EC 3.6.1.54), encoded by crx:CRECT_2096.
- UDP-2,3-bis(3-hydroxytetradecanoyl)glucosamine + Lipid X <=> Lipid A disaccharide + UDP in the cytosol. Udp-2,3-Bis(3-Hydroxytetradecanoyl)Glucosamine:2,3-Bis-(3-Hydroxytetradecanoyl)-Alpha-D-Glucosaminyl-1-Phosphate 2,3-Bis(3-Hydroxytetradecanoyl)-Glucosaminyltransferase (EC 2.4.1.182), encoded by bacc:BRDCF_p905 or crx:CRECT_2099.
- Lipid A disaccharide + ATP <=> Lipid IV(A) + ADP + H+ in the cytosol. Lipid-A 4'-Kinase (EC 2.7.1.130), encoded by crx:CRECT_1401.
- CMP-KDO + Lipid IV(A) <=> KDO-lipid IV(A) + CMP + H+ in the cytosol. Cmp-3-Deoxy-D-Manno-Oct-2-Ulosonate:Lipid Iva 3-Deoxy-D-Manno-Oct-2-Ulosonate Transferase (EC 2.4.99.12), encoded by hhl:Halha_2401 or hor:Hore_18890 or gdj:Gdia_3122 or crx:CRECT_1504.
- CMP-KDO + KDO-lipid IV(A) <=> kdo2-lipid iva + CMP + H+ in the cytosol. Cmp-3-Deoxy-D-Manno-Oct-2-Ulosonate:(Kdo)-Lipid Iva 3-Deoxy-D-Manno-Oct-2-Ulosonate Transferase (EC 2.4.99.13), encoded by hhl:Halha_2401 or hor:Hore_18890 or gdj:Gdia_3122 or crx:CRECT_1504.
- kdo2-lipid iva + Dodecanoyl-ACP <=> Lauroyl-KDO2-lipid IV(A) + ACP in the cytosol. LAUROYLACYLTRAN-RXN (EC 2.3.1.-, 2.3.1.241), encoded by crx:CRECT_1693.
- UDP-2,3-bis(3-hydroxytetradecanoyl)glucosamine + ACP <=> UDP-3-O-(beta-hydroxymyristoyl)-D-glucosamine + HMA in the cytosol. (3R)-3-Hydroxymyristoyl-[Acyl-Carrier Protein]:Udp-3-O-[(3R)-3-Hydroxymyristoyl]-Alpha-D-Glucosamine N-Acetyltransferase (EC 2.3.1.191), encoded by crx:CRECT_1153.
- UDP-3-O-(beta-hydroxymyristoyl)-N-acetylglucosamine + H2O <=> UDP-3-O-(beta-hydroxymyristoyl)-D-glucosamine + Acetate in the cytosol. LpxC deacetylase (EC 3.5.1.108), encoded by crx:CRECT_1967 or bhd:BHYOB78_09730.
- UDP-N-acetylglucosamine + H+ + HMA <=> UDP-3-O-(beta-hydroxymyristoyl)-N-acetylglucosamine + ACP in the cytosol. (R)-3-Hydroxytetradecanoly-[Acyl-Carrier-Protein]:Udp-N-Acetyl-Glucosamine 3-O-(3-Hydroxytetradecanoyl)Transferase (EC 2.3.1.129), encoded by crx:CRECT_2115.
- Sedoheptulose7-phosphate <=> D-Glycero-D-manno-heptose7-phosphate in the cytosol. sedoheptulose 7-phosphate isomerase (EC 5.3.1.28), encoded by crx:CRECT_1710.
- D-Glycero-D-manno-heptose7-phosphate + ATP <=> D-Glycero-D-manno-heptose1-7-bisphosphate + ADP + H+ in the cytosol. D-glycero-D-manno-heptose 7-phosphate kinase (EC 2.7.1.167), encoded by crx:CRECT_1711.
- H2O + D-Glycero-D-manno-heptose1-7-bisphosphate <=> Phosphate + D-Glycero-D-manno-heptose1-phosphate in the cytosol. D-Glycero-Beta-D-Manno-Heptose 1,7-Bisphosphate 7-Phosphohydrolase (EC 3.1.3.82), encoded by crx:CRECT_1713.
- D-Glycero-D-manno-heptose1-phosphate + ATP => PPi + ADP-D-glycero-D-manno-heptose in the cytosol. D-glycero-D-manno-hepose 1-phosphate adenyltransferase (EC 2.7.7.70), encoded by crx:CRECT_1711.
- ADP-D-glycero-D-manno-heptose <=> ADP-L-glycero-D-manno-heptose in the cytosol. ADP-D-glycero-D-manno-heptose 6-epimerase (EC 5.1.3.20), encoded by crx:CRECT_1712.
- Sedoheptulose7-phosphate <=> (5R)-5-[(1R)-1-hydroxy-2-(phosphonatooxy)ethyl]-alpha-D-lyxopyranose in the cytosol. D-glycero-alpha-D-manno-heptose 7-phosphate aldose-ketose-isomerase (EC 5.3.1.28), encoded by crx:CRECT_1710.
- H2O + Phosphoenolpyruvate + D-Arabinose5-phosphate => Phosphate + 3-Deoxy-D-manno-octulosonate8-phosphate in the cytosol. 2-Dehydro-3-deoxy-D-octonate-8-phosphate (EC 2.5.1.55, 4.1.2.16), encoded by crx:CRECT_1652.
- 3-Deoxy-D-manno-octulosonate8-phosphate + H2O => KDO + Phosphate in the cytosol. 3-Deoxy-Manno-Octulosonate-8-Phosphatase (EC 3.1.3.45), encoded by crx:CRECT_1583.
- CTP + KDO => CMP-KDO + PPi + H+ in the cytosol. CTP:3-deoxy-D-manno-octulosonate cytidylyltransferase (EC 2.7.7.38), encoded by crx:CRECT_1398 or lyj:FKV23_08795.

Genes: crx:CRECT_1401, bacc:BRDCF_p905, crx:CRECT_2099, hhl:Halha_2401, hor:Hore_18890, gdj:Gdia_3122, crx:CRECT_1504, crx:CRECT_1693, crx:CRECT_1712, crx:CRECT_1583, crx:CRECT_1967, bhd:BHYOB78_09730, crx:CRECT_1398, lyj:FKV23_08795, crx:CRECT_1153, crx:CRECT_1711, crx:CRECT_1713, crx:CRECT_2096, crx:CRECT_1710, crx:CRECT_1652, crx:CRECT_2115